One subsystem of GCF_964063385.1_Latilactobacillus_curvatus_J116_protein_gapfilled_noO2_appliedMedium (Shinzen31/content), a genome-scale metabolic model of an organism or community that the file does not name: 5 reactions.
The model file names no subsystems; reactions are grouped by the subsystem or pathway that their identifiers have in BiGG, VMH, KEGG or MetaCyc, so a group may be only a fragment of its pathway.

1. 6-amino-6-deoxyfutalosine hydrolase, EC 3.2.2.-, 3.2.2.30
   3-{3-[(2R,3S,4R,5R)-5-(6-amino-9H-purin-9-yl)-3,4-dihydroxytetrahydrofuran-2-yl]propanoyl}benzoate + H2O <=> Adenine + Dehypoxanthine futalosine  (cytosol)
   Rhea 33080, 33082; MetaNetX MNXR113989

2. R08588, EC 1.21.-.-
   Dehypoxanthine futalosine => 2 H+ + Cyclic de-hypoxanthine futalosine  (cytosol)
   MetaNetX MNXR112114

3. Chorismate hydroxymutase, EC 5.4.4.2, 5.4.99.6
   Chorismate <=> Isochorismate  (cytosol)
   Rhea 18988; MetaNetX MNXR100784

4. (1R,6R)-6-hydroxy-2-succinylcyclohexa-2,4-diene-1-carboxylate hydrolyase (2-succinylbenzoate-forming), EC 4.2.1.113
   SHCHC => H2O + Succinylbenzoate  (cytosol)
   Rhea 10197, 10199; MetaNetX MNXR108605

5. all-trans-polyprenyl diphosphate:1,4-dihydroxy-2-naphthoate polyprenyltransferase, EC 2.5.1.74
   1-4-Dihydroxy-2-naphthoate + Farnesylfarnesylgeraniol <=> CO2 + PPi + 2dmmq7  (cytosol)
   Rhea 30102; MetaNetX MNXR109715, MNXR135432

Subsystem: Ubiquinone and other terpenoid-quinone biosynthesis